Lysine degradation in Coxiella burnetii (strain CbuG_Q212)
Subsystem of Path2Models BMID000000141227, a genome-scale metabolic model of Coxiella burnetii (strain CbuG_Q212). It holds 10 reactions and 7 genes.
The model assigns no subsystems; reactions are grouped by the KEGG pathway of their KEGG reaction, so a group may be only a fragment of its pathway. Arrows are two-way because the pipeline did not curate directions.

- H(+) + NADH(2-) + acetoacetyl-CoA(4-) <=> (S)-3-hydroxybutanoyl-CoA(4-) + NAD(+) in the intracellular. (S)-3-Hydroxybutanoyl-CoA:NAD+ oxidoreductase (EC 1.1.1.157, 1.1.1.211, 1.1.1.35), encoded by CbuG_1422.
- H2O + crotonoyl-CoA(4-) <=> (S)-3-hydroxybutanoyl-CoA(4-) in the intracellular. (S)-3-Hydroxybutanoyl-CoA hydro-lyase (EC 4.2.1.-, 4.2.1.116, 4.2.1.17, 4.2.1.55), encoded by CbuG_1422.
- H(+) + NADH(2-) + crotonoyl-CoA(4-) <=> butanoyl-CoA + NAD(+) in the intracellular. Butanoyl-CoA:(acceptor) 2,3-oxidoreductase (EC 1.3.1.44, 1.3.8.1, 1.3.99.2), encoded by CbuG_1426.
- H(+) + NADH(2-) + NH4(+) + (5S)-5-amino-3-oxohexanoic acid zwitterion <=> (3S,5S)-3,5-diammoniohexanoate + H2O + NAD(+) in the intracellular. L-erythro-3,5-diaminohexanoate:NAD+ oxidoreductase (deaminating) (EC 1.4.1.11, 1.4.1.-), no gene assigned.
- (3S)-3,6-diammoniohexanoate <=> (3S,5S)-3,5-diammoniohexanoate in the intracellular. (3S)-3,6-Diaminohexanoate 5,6-aminomutase (EC 5.4.3.3), no gene assigned.
- CoA + acetoacetyl-CoA(4-) <=> 2 acetyl-CoA(4-) in the intracellular. Acetyl-CoA:acetyl-CoA C-acetyltransferase (EC 2.3.1.16, 2.3.1.9), encoded by CbuG_1031 or CbuG_1424.
- 2 H(+) + 2-oxoadipate(2-) + Enzyme N6-(lipoyl)lysine <=> CO(2) + [Dihydrolipoyllysine-residue succinyltransferase] S-glutaryldihydrolipoyllysine in the intracellular. 2-Oxoadipate:lipoamde 2-oxidoreductase(decarboxylating and acceptor-succinylating) (EC 1.2.4.2), encoded by CbuG_0614.
- dihydrolipoylprotein + glutaryl-CoA(5-) <=> CoA + [Dihydrolipoyllysine-residue succinyltransferase] S-glutaryldihydrolipoyllysine in the intracellular. Glutaryl-CoA:dihydrolipoamide S-succinyltransferase (EC 2.3.1.61), encoded by CbuG_0615.
- L-lysinium(1+) <=> (3S)-3,6-diammoniohexanoate in the intracellular. L-Lysine 2,3-aminomutase (EC 5.4.3.2), encoded by MetaCyc_GC8S_237_MONOMER.
- NH4(+) + crotonoyl-CoA(4-) <=> L-3-aminobutanoyl-CoA(3-) in the intracellular. L-3-Aminobutyryl-CoA ammonia-lyase (EC 4.3.1.14), no gene assigned.

Genes: CbuG_1422, CbuG_1031, CbuG_1424, CbuG_0614, CbuG_0615, CbuG_1426, MetaCyc_GC8S_237_MONOMER